A KEGG organism pathway
Organism: Dehalococcoides mccartyi CBDB1 (Prokaryotes > Bacteria > Chloroflexota > Dehalococcoides)
Projected from a reference pathway through KEGG orthologs, so not all of it need apply to this organism.

## Genes
- cbdbA257: cysteine desulfurase [K04487; EC 2.8.1.7]
- trmU (cbdbA754): tRNA(5-methylaminomethyl-2-thiouridylate)-methyltransferase [K00566; EC 2.8.1.13]

The pathway described above: Sulfur relay system - Dehalococcoides mccartyi CBDB1
KEGG pathway deh04122
Class: Genetic Information Processing > Folding, sorting and degradation
